SRR9220570.asm1 (Gibbons-Lab/2021_microbiome_course_data): Threonine and Lysine Metabolism
Organism: an organism or community that the file does not name
16 reactions and 20 genes.
The model file names no subsystems; reactions are grouped by the subsystem or pathway that their identifiers have in BiGG, VMH, KEGG or MetaCyc, so a group may be only a fragment of its pathway.

- L-Aspartate + ATP <-> 4-Phospho-L-aspartate + ADP in the cytosol. Aspartate kinase (EC 2.7.2.4), encoded by k141_12_42 or k141_19_69. Rhea 23776, 23777; KEGG R00480; MetaNetX MNXR96085.
- L-Aspartate 4-semialdehyde + Nicotinamide adenine dinucleotide phosphate + Phosphate <-> 4-Phospho-L-aspartate + H+ + Nicotinamide adenine dinucleotide phosphate - reduced in the cytosol. Aspartate-semialdehyde dehydrogenase (EC 1.2.1.11), encoded by k141_19_71. Rhea 24284, 24285; KEGG R02291; MetaNetX MNXR96039.
- L-Allo-threonine + Nicotinamide adenine dinucleotide phosphate <-> L-2-Amino-3-oxobutanoate + H+ + Nicotinamide adenine dinucleotide phosphate - reduced in the cytosol. L-allo-threonine dehydrogenase (EC 1.1.1.381), no gene assigned. Rhea 30055, 30056; KEGG R10851; MetaNetX MNXR96121.
- L-Homoserine + Nicotinamide adenine dinucleotide phosphate <-> L-Aspartate 4-semialdehyde + H+ + Nicotinamide adenine dinucleotide phosphate - reduced in the cytosol. Homoserine dehydrogenase (NADPH) (EC 1.1.1.3), encoded by k141_19_69 or k141_23_61. Rhea 15761, 15762; KEGG R01775; MetaNetX MNXR100734.
- L-Aspartate 4-semialdehyde + Pyruvate -> 2,3-Dihydrodipicolinate + 2 H2O + H+ in the cytosol. Dihydrodipicolinate synthase, encoded by k141_12_21. Rhea 14845, 14846; MetaNetX MNXR125801.
- 2,3-Dihydrodipicolinate + H+ + Nicotinamide adenine dinucleotide phosphate - reduced -> Nicotinamide adenine dinucleotide phosphate + 2,3,4,5-Tetrahydrodipicolinate in the cytosol. Dihydrodipicolinate reductase (NADPH) (EC 1.3.1.26), encoded by k141_12_24. MetaNetX MNXR134418.
- H2O + Succinyl-CoA + 2,3,4,5-Tetrahydrodipicolinate -> Coenzyme A + N-Succinyl-2-L-amino-6-oxoheptanedioate in the cytosol. Tetrahydrodipicolinate succinylase (EC 2.3.1.117), encoded by k141_28_6. Rhea 17325, 17326; KEGG R04365; MetaNetX MNXR104806.
- 2-Oxoglutarate + N-Succinyl-LL-2,6-diaminoheptanedioate <-> L-Glutamate + N-Succinyl-2-L-amino-6-oxoheptanedioate in the cytosol. Succinyldiaminopimelate transaminase (EC 2.6.1.17), encoded by k141_19_132 or k141_21_13 or k141_29_39 or k141_29_515 or k141_9_161. Rhea 11960, 11961; KEGG R04475; MetaNetX MNXR104301.
- ATP + L-Homoserine -> ADP + H+ + O-Phospho-L-homoserine in the cytosol. Homoserine kinase (EC 2.7.1.39), encoded by k141_23_62. Rhea 13985, 13986; KEGG R01771; MetaNetX MNXR100737.
- H2O + O-Phospho-L-homoserine -> Phosphate + L-Threonine in the cytosol. Threonine synthase (EC 4.2.3.1), encoded by k141_29_480. Rhea 10840, 10841; KEGG R01466; MetaNetX MNXR104846.
- L-Threonine -> Acetaldehyde + Glycine in the cytosol. Threonine aldolase (EC 4.1.2.48, 4.1.2.5), encoded by k141_29_479 or k141_29_70. Rhea 19625, 19626; KEGG R00751; MetaNetX MNXR104833.
- H2O + L-Threonine O-3-phosphate -> Phosphate + L-Threonine in the periplasm. Phospho-L-threonine phosphatase (periplasmic) (EC 3.1.3), encoded by k141_26_17. Rhea 30579, 30580; MetaNetX MNXR103332.
- H2O + N-Succinyl-LL-2,6-diaminoheptanedioate -> LL-2,6-Diaminoheptanedioate + Succinate in the cytosol. Succinyl-diaminopimelate desuccinylase (EC 3.5.1.18), encoded by k141_19_176. Rhea 22608, 22609; KEGG R02734; MetaNetX MNXR104300.
- LL-2,6-Diaminoheptanedioate <-> Meso-2,6-Diaminoheptanedioate in the cytosol. Diaminopimelate epimerase (EC 5.1.1.7), encoded by k141_9_208. Rhea 15393, 15394; KEGG R02735; MetaNetX MNXR97143.
- Meso-2,6-Diaminoheptanedioate + H+ -> CO2 + L-Lysine in the cytosol. Diaminopimelate decarboxylase (EC 4.1.1.20), encoded by k141_23_60. Rhea 15101, 15102; KEGG R00451; MetaNetX MNXR97141.
- L-Allo-threonine -> Acetaldehyde + Glycine in the cytosol. L-allo-Threonine Aldolase, encoded by k141_29_479.

Genes: k141_19_71, k141_12_42, k141_19_69, k141_23_60, k141_9_208, k141_12_24, k141_12_21, k141_23_61, k141_23_62, k141_26_17, k141_19_176, k141_19_132, k141_21_13, k141_29_39, k141_29_515, k141_9_161, k141_28_6, k141_29_479, k141_29_70, k141_29_480